# Purine Nucleotides De Novo Biosynthesis (SMP0439453)

Organism: Aeromonas veronii B565
Category: Metabolite Pathway / Metabolic
Propagated by homology from SMP0000927

## Description
The biosynthesis of purine nucleotides is a complex process that begins with a phosphoribosyl pyrophosphate. This compound interacts with water and L-glutamine through a amidophosphoribosyl transferase resulting in a pyrophosphate, L-glutamic acid and a 5-phosphoribosylamine. The latter compound proceeds to interact with a glycine through an ATP driven phosphoribosylamine-glycine ligase resulting in the addition of glycine to the compound. This reaction releases an ADP, a phosphate, a hydrogen ion and a N1-(5-phospho-β-D-ribosyl)glycinamide. The latter compound interacts with formic acid, through an ATP driven phosphoribosylglycinamide formyltransferase 2 resulting in a phosphate, an ADP, a hydrogen ion and a 5-phosphoribosyl-N-formylglycinamide. The latter compound interacts with L-glutamine, and water through an ATP-driven phosphoribosylformylglycinamide synthetase resulting in a release of a phosphate, an ADP, a hydrogen ion, a L-glutamic acid and a 2-(formamido)-N1-(5-phospho-D-ribosyl)acetamidine. The latter compound interacts with an ATP driven phosphoribosylformylglycinamide cyclo-ligase resulting in a release of ADP, a phosphate, a hydrogen ion and a 5-aminoimidazole ribonucleotide. The latter compound interacts with a hydrogen carbonate through an ATP driven N5-carboxyaminoimidazole ribonucleotide synthetase resulting in a release of a phosphate, an ADP, a hydrogen ion and a N5-carboxyaminoimidazole ribonucleotide.The latter compound then interacts with a N5-carboxyaminoimidazole ribonucleotide mutase resulting in a 5-amino-1-(5-phospho-D-ribosyl)imidazole-4-carboxylate. This compound interacts with an L-aspartic acid through an ATP driven phosphoribosylaminoimidazole-succinocarboxamide synthase resulting in a phosphate, an ADP, a hydrogen ion and a SAICAR. SAICAR interacts with an adenylosuccinate lyase resulting in a fumaric acid and an AICAR. AICAR interacts with a formyltetrahydrofolate through a AICAR transformylase / IMP cyclohydrolase resulting in a release of a tetrahydropterol mono-l-glutamate and a FAICAR. The latter compound, FAICAR, interacts in a reversible reaction through a AICAR transformylase / IMP cyclohydrolase resulting in a release of water and Inosinic acid. Inosinic acid can be metabolized to produce dGTP and dATP three different methods each. dGTP: Inosinic acid, water and NAD are processed by IMP dehydrogenase resulting in a release of NADH, a hydrogen ion and Xanthylic acid. Xanthylic acid interacts with L-glutamine, and water through an ATP driven GMP synthetase resulting in pyrophosphate, AMP, L-glutamic acid, a hydrogen ion and Guanosine monophosphate. The latter compound is the phosphorylated by reacting with an ATP driven guanylate kinase resulting in a release of ADP and a Gaunosine diphosphate. Guanosine diphosphate can be metabolized in three different ways: 1.-Guanosine diphosphate is phosphorylated by an ATP-driven nucleoside diphosphate kinase resulting in an ADP and a Guanosine triphosphate. This compound interacts with a reduced flavodoxin protein through a ribonucleoside-triphosphate reductase resulting in a oxidized flavodoxin a water moleculer and a dGTP 2.-Guanosine diphosphate interacts with a reduced NrdH glutaredoxin-like proteins through a ribonucleoside-diphosphate reductase 2 resulting in the release of an oxidized NrdH glutaredoxin-like protein, a water molecule and a dGDP. The dGDP is then phosphorylated by interacting with an ATP-driven nucleoside diphosphate kinase resulting in an ADP and dGTP. 3.-Guanosine diphosphate interacts with a reduced thioredoxin ribonucleoside diphosphate reductase 1 resulting in a release of a water molecule, an oxidized thioredoxin and a dGDP. The dGDP is then phosphorylated by interacting with an ATP-driven nucleoside diphosphate kinase resulting in an ADP and dGTP. dATP: Inosinic acid interacts with L-aspartic acid through an GTP driven adenylosuccinate synthase results in the release of GDP, a hydrogen ion, a phosphate and N(6)-(1,2-dicarboxyethyl)AMP. The latter compound is then cleaved by a adenylosuccinate lyase resulting in a fumaric acid and an Adenosine monophosphate. This compound is then phosphorylated by an adenylate kinase resulting in the release of ATP and an adenosine diphosphate. Adenosine diphosphate can be metabolized in three different ways: 1.-Adenosine diphosphate is involved in a reversible reaction by interacting with a hydrogen ion and a phosphate through a ATP synthase / thiamin triphosphate synthase resulting in a hydrogen ion, a water molecule and an Adenosine triphosphate. The adenosine triphosphate interacts with a reduced flavodoxin through a ribonucleoside-triphosphate reductase resulting in an oxidized flavodoxin, a water molecule and a dATP 2.- Adenosine diphosphate interacts with an reduced thioredoxin through a ribonucleoside diphosphate reductase 1 resulting in a release of a water molecule, a oxidized thioredoxin and a dADP. The dADP is then phosphorylated by a nucleoside diphosphate kinase resulting in the release of ADP and a dATP 3.- Adenosine diphosphate interacts with an reduced NrdH glutaredoxin-like protein through a ribonucleoside diphosphate reductase 2 resulting in a release of a water molecule, a oxidized glutaredoxin-like protein and a dADP. The dADP is then phosphorylated by a nucleoside diphosphate kinase resulting in the release of ADP and a dATP